One subsystem of Lactobacillus reuteri strain CECT8605 (Tjmoutinho/Lactobacillus), a genome-scale metabolic model of Limosilactobacillus reuteri: 6 reactions and 1 gene.
The model file names no subsystems; reactions are grouped by the subsystem or pathway that their identifiers have in BiGG, VMH, KEGG or MetaCyc, so a group may be only a fragment of its pathway.

reaction | equation | compartment | EC | gene rule | PMID
hydroxycinnamoyl-CoA:anthocyanidin 3,5-diglucoside 5-O-glucoside-6'''-O-hydroxycinnamoyltransferase | 4-Coumaroyl-CoA + Pelargonin ⇌ CoA + Pelargonidin 3-O-beta-D-glucoside 5-O-(6-coumaroyl-beta-D-glucoside) | cytosol | 2.3.1.153 | 1598_._288_._peg_._287 | -
hydroxycinnamoyl-CoA:anthocyanidin 3,5-diglucoside 5-O-glucoside-6'''-O-hydroxycinnamoyltransferase | Caffeoyl-CoA + Cyanin ⇌ CoA + Cyanidin 3-glucoside 5-caffeoylglucoside | cytosol | 2.3.1.153 | 1598_._288_._peg_._287 | -
hydroxycinnamoyl-CoA:anthocyanidin 3,5-diglucoside 5-O-glucoside-6'''-O-hydroxycinnamoyltransferase | Caffeoyl-CoA + Delphin ⇌ CoA + Delphinidin 3-glucoside 5-caffoyl-glucoside | cytosol | 2.3.1.153 | 1598_._288_._peg_._287 | -
hydroxycinnamoyl-CoA:anthocyanidin 3,5-diglucoside 5-O-glucoside-6'''-O-hydroxycinnamoyltransferase | 4-Coumaroyl-CoA + Delphin ⇌ CoA + Delphinidin 3-O-beta-D-glucoside 5-O-(6-coumaroyl-beta-D-glucoside) | cytosol | 2.3.1.153 | 1598_._288_._peg_._287 | -
hydroxycinnamoyl-CoA:anthocyanidin 3,5-diglucoside 5-O-glucoside-6'''-O-hydroxycinnamoyltransferase | Caffeoyl-CoA + Pelargonin ⇌ CoA + Pelargonidin 3-glucoside 5-caffeoylglucoside | cytosol | 2.3.1.153 | 1598_._288_._peg_._287 | -
hydroxycinnamoyl-CoA:anthocyanidin 3,5-diglucoside 5-O-glucoside-6'''-O-hydroxycinnamoyltransferase | 4-Coumaroyl-CoA + Cyanin ⇌ CoA + Cyanidin 3-O-beta-D-glucoside 5-O-(6-coumaroyl-beta-D-glucoside) | cytosol | 2.3.1.153 | 1598_._288_._peg_._287 | -

Subsystem: Anthocyanin biosynthesis